A KEGG organism pathway
Organism: Canis lupus familiaris (dog) (Eukaryotes > Animals > Mammals > Carnivora) (part 11 of 14)
Derived from the reference map by orthology, which does not show that the pathway is active here.

[Further reactions]
* Propanoate <=> Propanoyl-CoA. ATP + Propanoate + CoA <=> AMP + Diphosphate + Propanoyl-CoA (R00925, EC 6.2.1.1, 6.2.1.17). Catalysed by acetyl-CoA synthetase: ACSS1, ACSS2; propionyl-CoA synthetase: ACSS3 (475414).
* D-Tagatose 6-phosphate <=> D-Tagatose 1,6-bisphosphate. D-Tagatose 6-phosphate + ATP <=> D-Tagatose 1,6-bisphosphate + ADP (R03236, EC 2.7.1.11). Catalysed by 6-phosphofructokinase 1: PFKM, PFKP, PFKL.
* D-Tagatose 6-phosphate <=> D-Tagatose 1,6-bisphosphate. CTP + D-Tagatose 6-phosphate <=> CDP + D-Tagatose 1,6-bisphosphate (R03237, EC 2.7.1.11). Catalysed by 6-phosphofructokinase 1: PFKM, PFKP, PFKL.
* D-Tagatose 6-phosphate <=> D-Tagatose 1,6-bisphosphate. UTP + D-Tagatose 6-phosphate <=> UDP + D-Tagatose 1,6-bisphosphate (R03238, EC 2.7.1.11). Catalysed by 6-phosphofructokinase 1: PFKM, PFKP, PFKL.
* D-Tagatose 6-phosphate <=> D-Tagatose 1,6-bisphosphate. ITP + D-Tagatose 6-phosphate <=> IDP + D-Tagatose 1,6-bisphosphate (R03239, EC 2.7.1.11). Catalysed by 6-phosphofructokinase 1: PFKM, PFKP, PFKL.
* D-myo-Inositol 1,4,5-trisphosphate <=> 1D-myo-Inositol 1,4-bisphosphate. D-myo-Inositol 1,4,5-trisphosphate + H2O <=> 1D-myo-Inositol 1,4-bisphosphate + Orthophosphate (R03394, EC 3.1.3.56). Catalysed by inositol polyphosphate 5-phosphatase INPP5A: INPP5A, INPP5K, INPP5J.
* 1D-myo-Inositol 1,4-bisphosphate <=> myo-Inositol 4-phosphate. 1D-myo-Inositol 1,4-bisphosphate + H2O <=> myo-Inositol 4-phosphate + Orthophosphate (R03393, EC 3.1.3.57). Catalysed by inositol polyphosphate 1-phosphatase: INPP1.
* myo-Inositol 4-phosphate <=> myo-Inositol. myo-Inositol 4-phosphate + H2O <=> myo-Inositol + Orthophosphate (R01186, EC 3.1.3.25). Catalysed by myo-inositol-1(or 4)-monophosphatase: IMPA1, IMPA2.
* D-myo-Inositol 1,4,5-trisphosphate <=> 1D-myo-Inositol 1,3,4,5-tetrakisphosphate. 1D-myo-Inositol 1,3,4,5-tetrakisphosphate + H2O <=> D-myo-Inositol 1,4,5-trisphosphate + Orthophosphate (R03434, EC 3.1.3.62). Catalysed by multiple inositol-polyphosphate phosphatase / 2,3-bisphosphoglycerate 3-phosphatase: MINPP1.
* 1D-myo-Inositol 1,3,4,5-tetrakisphosphate <=> 1D-myo-Inositol 1,3,4-trisphosphate. ATP + 1D-myo-Inositol 1,3,4-trisphosphate <=> ADP + 1D-myo-Inositol 1,3,4,5-tetrakisphosphate (R03428, EC 2.7.1.159). Catalysed by inositol-1,3,4-trisphosphate 5/6-kinase / inositol-tetrakisphosphate 1-kinase: ITPK1.
* D-myo-Inositol 1,4,5-trisphosphate <=> 1D-myo-Inositol 1,4,5,6-tetrakisphosphate. ATP + D-myo-Inositol 1,4,5-trisphosphate <=> ADP + 1D-myo-Inositol 1,4,5,6-tetrakisphosphate (R05800, EC 2.7.1.151). Catalysed by inositol-polyphosphate multikinase: IPMK.
* 1D-myo-Inositol 1,4,5,6-tetrakisphosphate <=> 1D-myo-Inositol 1,3,4,5,6-pentakisphosphate. ATP + 1D-myo-Inositol 1,4,5,6-tetrakisphosphate <=> ADP + 1D-myo-Inositol 1,3,4,5,6-pentakisphosphate (R05801, EC 2.7.1.151). Catalysed by inositol-polyphosphate multikinase: IPMK.
* Putrescine <=> 4-Aminobutyraldehyde. Putrescine + Oxygen + H2O <=> 4-Aminobutyraldehyde + Ammonia + Hydrogen peroxide (R01151, EC 1.4.3.22). Catalysed by diamine oxidase: AOC1.
* 4-Aminobutyraldehyde <=> 4-Aminobutanoate. 4-Aminobutyraldehyde + NADP+ + H2O <=> 4-Aminobutanoate + NADPH + H+ (R01986, EC 1.2.1.3). Catalysed by aldehyde dehydrogenase (NAD+): ALDH3A2, ALDH1B1, ALDH16A1, ALDH2; aldehyde dehydrogenase family 9 member A1: ALDH9A1; aldehyde dehydrogenase family 7 member A1: ALDH7A1.
* 4-Aminobutyraldehyde <=> 4-Aminobutanoate. 4-Aminobutyraldehyde + NAD+ + H2O <=> 4-Aminobutanoate + NADH + H+ (R02549, EC 1.2.1.3). Catalysed by aldehyde dehydrogenase (NAD+): ALDH3A2, ALDH1B1, ALDH16A1, ALDH2; aldehyde dehydrogenase family 9 member A1: ALDH9A1; aldehyde dehydrogenase family 7 member A1: ALDH7A1.
* N-Methylputrescine <=> 1-Methylpyrrolinium. N-Methylputrescine + Oxygen + H+ <=> 1-Methylpyrrolinium + Hydrogen peroxide + Ammonia (R04027, EC 1.4.3.21). Catalysed by primary-amine oxidase: AOC3, AOC2.
* Putrescine <=> N-Acetylputrescine. Acetyl-CoA + Putrescine <=> CoA + N-Acetylputrescine (R01154, EC 2.3.1.57). Catalysed by diamine N-acetyltransferase: SAT2 (100856136).
* Spermidine <=> Spermine. S-Adenosylmethioninamine + Spermidine <=> 5'-Methylthioadenosine + Spermine (R02869, EC 2.5.1.22). Catalysed by spermine synthase: 100685416.
* 5-Hydroxy-L-tryptophan <=> 5-Hydroxy-N-formylkynurenine. 5-Hydroxy-L-tryptophan + Oxygen <=> 5-Hydroxy-N-formylkynurenine (R02702, EC 1.13.11.52). Catalysed by indoleamine 2,3-dioxygenase: IDO1, IDO2.
* 5-Hydroxy-N-formylkynurenine <=> 5-Hydroxykynurenine. 5-Hydroxy-N-formylkynurenine + H2O <=> 5-Hydroxykynurenine + Formate (R04911, EC 3.5.1.9). Catalysed by arylformamidase: AFMID.
* L-Noradrenaline <=> 3,4-Dihydroxymandelaldehyde. L-Noradrenaline + H2O + Oxygen <=> 3,4-Dihydroxymandelaldehyde + Ammonia + Hydrogen peroxide (R02532, EC 1.4.3.4). Catalysed by monoamine oxidase: MAOA, MAOB.
* 3,4-Dihydroxymandelaldehyde <=> L-Adrenaline. L-Adrenaline + H2O + Oxygen <=> 3,4-Dihydroxymandelaldehyde + Methylamine + Hydrogen peroxide (R02919, EC 1.4.3.4). Catalysed by monoamine oxidase: MAOA, MAOB.
* L-Adrenaline <=> L-Metanephrine. S-Adenosyl-L-methionine + L-Adrenaline <=> S-Adenosyl-L-homocysteine + L-Metanephrine (R02920, EC 2.1.1.6). Catalysed by catechol O-methyltransferase: 106560171, COMT.
* L-Metanephrine <=> 3-Methoxy-4-hydroxyphenylglycolaldehyde. L-Metanephrine + H2O + Oxygen <=> 3-Methoxy-4-hydroxyphenylglycolaldehyde + Hydrogen peroxide + Methylamine (R04894, EC 1.4.3.4). Catalysed by monoamine oxidase: MAOA, MAOB.
* 3-Methoxy-4-hydroxyphenylglycolaldehyde <=> 3-Methoxy-4-hydroxymandelate. 3-Methoxy-4-hydroxyphenylglycolaldehyde + NAD+ + H2O <=> 3-Methoxy-4-hydroxymandelate + NADH + H+ (R04891, EC 1.2.1.5). Catalysed by aldehyde dehydrogenase (NAD(P)+): ALDH3B1, ALDH3A1, 611806.
* 3-Methoxy-4-hydroxyphenylglycolaldehyde <=> 3-Methoxy-4-hydroxymandelate. 3-Methoxy-4-hydroxyphenylglycolaldehyde + NADP+ + H2O <=> 3-Methoxy-4-hydroxymandelate + NADPH + H+ (R04892, EC 1.2.1.5). Catalysed by aldehyde dehydrogenase (NAD(P)+): ALDH3B1, ALDH3A1, 611806.
* 3,4-Dihydroxymandelaldehyde <=> 3,4-Dihydroxyphenylethyleneglycol. 3,4-Dihydroxyphenylethyleneglycol + NAD+ <=> 3,4-Dihydroxymandelaldehyde + NADH + H+ (R04880, EC 1.1.1.1). Catalysed by S-(hydroxymethyl)glutathione dehydrogenase / alcohol dehydrogenase: ADH5; alcohol dehydrogenase 1/7: 100856533; alcohol dehydrogenase 4: ADH4.
* 3,4-Dihydroxyphenylethyleneglycol <=> 3-Methoxy-4-hydroxyphenylethyleneglycol. S-Adenosyl-L-methionine + 3,4-Dihydroxyphenylethyleneglycol <=> S-Adenosyl-L-homocysteine + 3-Methoxy-4-hydroxyphenylethyleneglycol (R04881, EC 2.1.1.6). Catalysed by catechol O-methyltransferase: 106560171, COMT.
* 3,4-Dihydroxymandelaldehyde <=> 3,4-Dihydroxymandelate. 3,4-Dihydroxymandelaldehyde + NAD+ + H2O <=> 3,4-Dihydroxymandelate + NADH + H+ (R04882, EC 1.2.1.5). Catalysed by aldehyde dehydrogenase (NAD(P)+): ALDH3B1, ALDH3A1, 611806.
* 3,4-Dihydroxymandelate <=> 3-Methoxy-4-hydroxymandelate. S-Adenosyl-L-methionine + 3,4-Dihydroxymandelate <=> S-Adenosyl-L-homocysteine + 3-Methoxy-4-hydroxymandelate (R04887, EC 2.1.1.6). Catalysed by catechol O-methyltransferase: 106560171, COMT.
* 3,4-Dihydroxymandelaldehyde <=> 3,4-Dihydroxymandelate. 3,4-Dihydroxymandelaldehyde + NADP+ + H2O <=> 3,4-Dihydroxymandelate + NADPH + H+ (R04883, EC 1.2.1.5). Catalysed by aldehyde dehydrogenase (NAD(P)+): ALDH3B1, ALDH3A1, 611806.
* L-Noradrenaline <=> L-Normetanephrine. S-Adenosyl-L-methionine + L-Noradrenaline <=> S-Adenosyl-L-homocysteine + L-Normetanephrine (R02534, EC 2.1.1.6). Catalysed by catechol O-methyltransferase: 106560171, COMT.
* L-Normetanephrine <=> 3-Methoxy-4-hydroxyphenylglycolaldehyde. L-Normetanephrine + H2O + Oxygen <=> 3-Methoxy-4-hydroxyphenylglycolaldehyde + Ammonia + Hydrogen peroxide (R04893, EC 1.4.3.4). Catalysed by monoamine oxidase: MAOA, MAOB.
* L-Glutamate 5-semialdehyde <=> L-Glutamate. L-Glutamate 5-semialdehyde + NAD+ + H2O <=> L-Glutamate + NADH + H+ (R00245, EC 1.2.1.88). Catalysed by 1-pyrroline-5-carboxylate dehydrogenase: ALDH4A1.
* 3'-Phosphoadenylyl sulfate <=> Adenylyl sulfate. 3'-Phosphoadenylyl sulfate + H2O <=> Adenylyl sulfate + Orthophosphate (R00508, EC 3.1.3.7). Catalysed by 3'(2'), 5'-bisphosphate nucleotidase: BPNT1 (608525); Golgi-resident PAP phosphatase: BPNT2 (477890).
* D-Galactose <=> Galactitol. D-Galactose + NADH + H+ <=> Galactitol + NAD+ (R01093, EC 1.1.1.21). Catalysed by aldehyde reductase: AKR1B1.
* D-Galactose <=> Galactitol. D-Galactose + NADPH + H+ <=> Galactitol + NADP+ (R01095, EC 1.1.1.21). Catalysed by aldehyde reductase: AKR1B1.
* UDP-alpha-D-galactose <=> Lactose. UDP-alpha-D-galactose + D-Glucose <=> UDP + Lactose (R00503, EC 2.4.1.22). Catalysed by alpha-lactalbumin: LALBA (403730); beta-1,4-galactosyltransferase 1: B4GALT1; beta-1,4-galactosyltransferase 2: B4GALT2.
* Lactose <=> alpha-D-Glucose + D-Galactose. Lactose + H2O <=> alpha-D-Glucose + D-Galactose (R01678, EC 3.2.1.108, 3.2.1.23). Catalysed by lactase-phlorizin hydrolase: LCT (483898); beta-galactosidase: GLB1.
* 1-Alkyl-2-acylglycerol <=> 1-Alkyl-2-acylglycerophosphoethanolamine. CDP-ethanolamine + 1-Alkyl-2-acylglycerol <=> CMP + 1-Alkyl-2-acylglycerophosphoethanolamine (R06364, EC 2.7.8.1). Catalysed by ethanolaminephosphotransferase: SELENOI; choline/ethanolamine phosphotransferase: CEPT1.
* sn-Glycerol 3-phosphate <=> Glycerone phosphate. sn-Glycerol 3-phosphate + NAD+ <=> Glycerone phosphate + NADH + H+ (R00842, EC 1.1.1.8). Catalysed by glycerol-3-phosphate dehydrogenase (NAD+): GPD1L (485626), GPD1 (607942).
* sn-Glycerol 3-phosphate <=> Glycerol. ATP + Glycerol <=> ADP + sn-Glycerol 3-phosphate (R00847, EC 2.7.1.30). Catalysed by glycerol kinase: GK2 (478448), GK (480872).
* sn-Glycerol 3-phosphate <=> Glycerone phosphate. sn-Glycerol 3-phosphate + FAD <=> Glycerone phosphate + FADH2 (R00848, EC 1.1.5.3). Catalysed by glycerol-3-phosphate dehydrogenase: GPD2 (478755).
* Acylglycerone phosphate <=> O-Alkylglycerone phosphate. Acylglycerone phosphate + Long-chain alcohol <=> O-Alkylglycerone phosphate + Long-chain acid anion (R04311, EC 2.5.1.26). Catalysed by alkyldihydroxyacetonephosphate synthase: AGPS (488421).
* 1-Alkyl-2-acetyl-sn-glycerol <=> 2-Acetyl-1-alkyl-sn-glycero-3-phosphocholine. CDP-choline + 1-Alkyl-2-acetyl-sn-glycerol <=> CMP + 2-Acetyl-1-alkyl-sn-glycero-3-phosphocholine (R04321, EC 2.7.8.2). Catalysed by diacylglycerol cholinephosphotransferase: CHPT1; choline/ethanolamine phosphotransferase: CEPT1.
* 2-Acetyl-1-alkyl-sn-glycero-3-phosphocholine <=> 1-Organyl-2-lyso-sn-glycero-3-phosphocholine. Acetyl-CoA + 1-Organyl-2-lyso-sn-glycero-3-phosphocholine <=> CoA + 2-Acetyl-1-alkyl-sn-glycero-3-phosphocholine (R03437, EC 2.3.1.67). Catalysed by lysophosphatidylcholine acyltransferase / lyso-PAF acetyltransferase: LPCAT1 (488066), LPCAT2 (611330); lysophospholipid acyltransferase: LPCAT4 (478238).
* 1-Organyl-2-lyso-sn-glycero-3-phosphocholine <=> 1-Radyl-2-acyl-sn-glycero-3-phosphocholine. Acyl-CoA + 1-Organyl-2-lyso-sn-glycero-3-phosphocholine <=> CoA + 1-Radyl-2-acyl-sn-glycero-3-phosphocholine (R03438, EC 2.3.1.23). Catalysed by lysophosphatidylcholine acyltransferase / lyso-PAF acetyltransferase: LPCAT1, LPCAT2.
* 1-Organyl-2-lyso-sn-glycero-3-phosphocholine <=> 1-Radyl-2-acyl-sn-glycero-3-phosphocholine. 1-Radyl-2-acyl-sn-glycero-3-phosphocholine + H2O <=> 1-Organyl-2-lyso-sn-glycero-3-phosphocholine + Carboxylate (R07387, EC 3.1.1.4). Catalysed by secretory phospholipase A2: PLA2G2C, PLA2G1B, PLA2G5, PLA2G12A, PLA2G3, PLA2G2F, PLA2G2D, PLA2G2E, PLA2G12B, PLA2G10; phospholipase B1, membrane-associated: PLB1; cytosolic phospholipase A2: PLA2G4A, PLA2G4B, PLA2G4E, PLA2G4F, PLA2G4D; calcium-independent phospholipase A2: PLA2G6; HRAS-like suppressor 3: PLAAT3.
* 2-Acetyl-1-alkyl-sn-glycero-3-phosphocholine <=> 1-Organyl-2-lyso-sn-glycero-3-phosphocholine. 2-Acetyl-1-alkyl-sn-glycero-3-phosphocholine + H2O <=> 1-Organyl-2-lyso-sn-glycero-3-phosphocholine + Acetate (R04452, EC 3.1.1.47). Catalysed by platelet-activating factor acetylhydrolase: PLA2G7 (403848), PAFAH2 (478174); platelet-activating factor acetylhydrolase IB subunit alpha: PAFAH1B1 (480656); platelet-activating factor acetylhydrolase IB subunit beta/gamma: PAFAH1B3 (476449).
* 1,2-Diacyl-sn-glycerol <=> Phosphatidate. ATP + 1,2-Diacyl-sn-glycerol <=> ADP + Phosphatidate (R02240, EC 2.7.1.107). Catalysed by diacylglycerol kinase (ATP): DGKA (100855691), DGKH (476932), DGKB (482328), DGKI (482709), DGKZ (483635), DGKD (486167), DGKG (488115), DGKQ (488867), DGKE (491102), DGKK (491884).
* N-Acetyl-D-glucosamine 6-phosphate <=> D-Glucosamine 6-phosphate. N-Acetyl-D-glucosamine 6-phosphate + H2O <=> D-Glucosamine 6-phosphate + Acetate (R02059, EC 3.5.1.25). Catalysed by N-acetylglucosamine-6-phosphate deacetylase: AMDHD2 (479876).
* cis-4-Hydroxy-D-proline <=> 1-Pyrroline-4-hydroxy-2-carboxylate. cis-4-Hydroxy-D-proline + Oxygen <=> 1-Pyrroline-4-hydroxy-2-carboxylate + Hydrogen peroxide (R04221, EC 1.4.3.3). Catalysed by D-amino-acid oxidase: DAO.
* 3-(Methylthio)propanoate <=> 1,2-Dihydroxy-5-(methylthio)pent-1-en-3-one. 1,2-Dihydroxy-5-(methylthio)pent-1-en-3-one + Oxygen <=> 3-(Methylthio)propanoate + Formate + CO (R07363, EC 1.13.11.53). Catalysed by 1,2-dihydroxy-3-keto-5-methylthiopentene dioxygenase: ADI1.
* Ethylene oxide <=> Ethylene glycol. Ethylene oxide + H2O <=> Ethylene glycol (R05842, EC 3.3.2.10). Catalysed by soluble epoxide hydrolase / lipid-phosphate phosphatase: EPHX2 (477373).
* Phytic acid <=> 1-Diphosinositol pentakisphosphate. ATP + Phytic acid <=> ADP + 1-Diphosinositol pentakisphosphate (R05799, EC 2.7.4.24). Catalysed by inositol-hexakisphosphate/diphosphoinositol-pentakisphosphate 1-kinase: PPIP5K1 (478276), PPIP5K2 (488883).
* 1-Diphosinositol pentakisphosphate <=> 1D-myo-Inositol 1,5-bis(diphosphate) 2,3,4,6-tetrakisphosphate. ATP + 1-Diphosinositol pentakisphosphate <=> ADP + 1D-myo-Inositol 1,5-bis(diphosphate) 2,3,4,6-tetrakisphosphate (R10548, EC 2.7.4.21). Catalysed by inositol-hexakisphosphate 5-kinase: IP6K3 (481747), IP6K1 (484765), IP6K2 (612831).
* Phytic acid <=> 5-PP-InsP5. ATP + Phytic acid <=> ADP + 5-PP-InsP5 (R09087, EC 2.7.4.21). Catalysed by inositol-hexakisphosphate 5-kinase: IP6K3, IP6K1, IP6K2.
* 5-PP-InsP5 <=> 1D-myo-Inositol 1,5-bis(diphosphate) 2,3,4,6-tetrakisphosphate. ATP + 5-PP-InsP5 <=> ADP + 1D-myo-Inositol 1,5-bis(diphosphate) 2,3,4,6-tetrakisphosphate (R08964, EC 2.7.4.24). Catalysed by inositol-hexakisphosphate/diphosphoinositol-pentakisphosphate 1-kinase: PPIP5K1, PPIP5K2.
* Calcidiol <=> Secalciferol. Calcidiol + 2 Reduced adrenal ferredoxin + 2 H+ + Oxygen <=> Secalciferol + 2 Oxidized adrenal ferredoxin + H2O (R09516, EC 1.14.15.16). Catalysed by vitamin D3 24-hydroxylase: CYP24A1 (485935).
* Calcitriol <=> Calcitetrol. Calcitriol + 2 Reduced adrenal ferredoxin + 2 H+ + Oxygen <=> Calcitetrol + 2 Oxidized adrenal ferredoxin + H2O (R09515, EC 1.14.15.16). Catalysed by vitamin D3 24-hydroxylase: CYP24A1.
* 1-Acylglycerol <=> 1-Acyl-sn-glycerol 3-phosphate. ATP + 1-Acylglycerol <=> ADP + 1-Acyl-sn-glycerol 3-phosphate (R02757, EC 2.7.1.94). Catalysed by acylglycerol kinase: AGK (482764).
* 1-Acylglycerol <=> 1,2-Diacyl-sn-glycerol. Acyl-CoA + 1-Acylglycerol <=> CoA + 1,2-Diacyl-sn-glycerol (R03755, EC 2.3.1.22). Catalysed by 2-acylglycerol O-acyltransferase 3: MOGAT3; 2-acylglycerol O-acyltransferase 2: MOGAT2 (485186); 2-acylglycerol O-acyltransferase 1: MOGAT1 (488548).
* 1-Acylglycerol <=> 1,2-Diacyl-sn-glycerol. 2,3-Dehydroacyl-CoA + 1-Acylglycerol <=> CoA + 1,2-Diacyl-sn-glycerol (R03756, EC 2.3.1.22). Catalysed by 2-acylglycerol O-acyltransferase 3: MOGAT3; 2-acylglycerol O-acyltransferase 2: MOGAT2; 2-acylglycerol O-acyltransferase 1: MOGAT1.
* Globotriaosylceramide <=> Globoside. H2O + Globoside <=> N-Acetyl-D-galactosamine + Globotriaosylceramide (R05963, EC 3.2.1.52). Catalysed by hexosaminidase: HEXB, HEXA.
* Globoside <=> Galactosylgloboside. UDP-D-galactose + Globoside <=> UDP + Galactosylgloboside (R05964, EC 2.4.1.-). Catalysed by beta-1,3-galactosyltransferase 5: B3GALT5.
* Galactosylgloboside <=> Monosialylgalactosylgloboside. CMP-N-acetylneuraminate + Galactosylgloboside <=> CMP + Monosialylgalactosylgloboside (R05967, EC 2.4.3.2). Catalysed by beta-galactoside alpha-2,3-sialyltransferase (sialyltransferase 4A): ST3GAL1; beta-galactoside alpha-2,3-sialyltransferase (sialyltransferase 4B): ST3GAL2.
* Monosialylgalactosylgloboside <=> V3(NeuAc)2-Gb5Cer. Monosialylgalactosylgloboside + CMP-N-acetylneuraminate <=> V3(NeuAc)2-Gb5Cer + CMP (R13175, EC 2.4.3.8). Catalysed by alpha-N-acetylneuraminate alpha-2,8-sialyltransferase (sialyltransferase 8A): ST8SIA1.
* Globoside <=> IV4-alpha-Gal-Gb4Cer. UDP-D-galactose + Globoside <=> UDP + IV4-alpha-Gal-Gb4Cer (R11376, EC 2.4.1.228). Catalysed by lactosylceramide 4-alpha-galactosyltransferase: A4GALT.
* IV4-alpha-Gal-Gb4Cer <=> NORint. UDP-N-acetyl-D-galactosamine + IV4-alpha-Gal-Gb4Cer <=> UDP + NORint (R11379, EC 2.4.1.79). Catalysed by galactosylgalactosylglucosylceramide beta-D-acetylgalactosaminyltransferase: B3GALNT1.
* NORint <=> NOR2 antigen. UDP-D-galactose + NORint <=> UDP + NOR2 antigen (R11377, EC 2.4.1.228). Catalysed by lactosylceramide 4-alpha-galactosyltransferase: A4GALT.
* Lactosylceramide <=> iGb3-Cer. UDP-D-galactose + Lactosylceramide <=> UDP + iGb3-Cer (R11320, EC 2.4.1.87). Catalysed by alpha-1,3-galactosyltransferase 2: A3GALT2 (487298).
* GM3 <=> GM2. UDP-N-acetyl-D-galactosamine + GM3 <=> UDP + GM2 (R05939, EC 2.4.1.92). Catalysed by (N-Acetylneuraminyl)-galactosylglucosylceramide N-acetylgalactosaminyltransferase: B4GALNT1 (481129).
* GM2 <=> GM1. UDP-D-galactose + GM2 <=> UDP + GM1 (R05941, EC 2.4.1.62). Catalysed by ganglioside galactosyltransferase: B3GALT4 (481737).
* GM1 <=> GD1a. CMP-N-acetylneuraminate + GM1 <=> CMP + GD1a (R05942, EC 2.4.3.2). Catalysed by beta-galactoside alpha-2,3-sialyltransferase (sialyltransferase 4A): ST3GAL1; beta-galactoside alpha-2,3-sialyltransferase (sialyltransferase 4B): ST3GAL2.
* GD1a <=> GT1a. CMP-N-acetylneuraminate + GD1a <=> CMP + GT1a (R05943, EC 2.4.3.-). Catalysed by alpha-N-acetyl-neuraminate alpha-2,8-sialyltransferase (sialyltransferase 8E): ST8SIA5.
* GM2 <=> GM1. GM1 + H2O <=> GM2 + D-Galactose (R06010, EC 3.2.1.23). Catalysed by beta-galactosidase: GLB1.
* GM3 <=> GM2. GM2 + H2O <=> GM3 + N-Acetyl-D-galactosamine (R06004, EC 3.2.1.52). Catalysed by hexosaminidase: HEXB, HEXA.
* GD3 <=> GD2. UDP-N-acetyl-D-galactosamine + GD3 <=> UDP + GD2 (R05946, EC 2.4.1.92). Catalysed by (N-Acetylneuraminyl)-galactosylglucosylceramide N-acetylgalactosaminyltransferase: B4GALNT1.
* GD2 <=> GD1b. UDP-D-galactose + GD2 <=> UDP + GD1b (R05948, EC 2.4.1.62). Catalysed by ganglioside galactosyltransferase: B3GALT4.
* GD1b <=> GT1b. CMP-N-acetylneuraminate + GD1b <=> CMP + GT1b (R05949, EC 2.4.3.2). Catalysed by beta-galactoside alpha-2,3-sialyltransferase (sialyltransferase 4A): ST3GAL1; beta-galactoside alpha-2,3-sialyltransferase (sialyltransferase 4B): ST3GAL2.
* GT1b <=> GQ1b. CMP-N-acetylneuraminate + GT1b <=> CMP + GQ1b (R05950, EC 2.4.99.-). Catalysed by alpha-N-acetyl-neuraminate alpha-2,8-sialyltransferase (sialyltransferase 8E): ST8SIA5.
* GT3 <=> GT2. UDP-N-acetyl-D-galactosamine + GT3 <=> UDP + GT2 (R05952, EC 2.4.1.92). Catalysed by (N-Acetylneuraminyl)-galactosylglucosylceramide N-acetylgalactosaminyltransferase: B4GALNT1.
* GT2 <=> GT1c. UDP-D-galactose + GT2 <=> UDP + GT1c (R05953, EC 2.4.1.62). Catalysed by ganglioside galactosyltransferase: B3GALT4.
* Choline phosphate <=> Choline. Choline phosphate + H2O <=> Choline + Orthophosphate (R06871, EC 3.1.3.75). Catalysed by phosphoethanolamine/phosphocholine phosphatase: PHOSPHO1 (491069).
* Phosphatidylethanolamine <=> Phosphatidate. Phosphatidylethanolamine + H2O <=> Ethanolamine + Phosphatidate (R02051, EC 3.1.4.4). Catalysed by phospholipase D1/2: PLD2, PLD1; phospholipase D3/4: PLD3, PLD4.
* Phosphatidylethanolamine <=> Phosphatidylserine. Phosphatidylethanolamine + L-Serine <=> Phosphatidylserine + Ethanolamine (R07376, EC 2.7.8.29). Catalysed by phosphatidylserine synthase 2: PTDSS2 (483401).
* CDP-diacylglycerol <=> Phosphatidylglycerophosphate. CDP-diacylglycerol + sn-Glycerol 3-phosphate <=> CMP + Phosphatidylglycerophosphate (R01801, EC 2.7.8.5). Catalysed by CDP-diacylglycerol---glycerol-3-phosphate 3-phosphatidyltransferase: PGS1 (475920).
* CDP-diacylglycerol + Phosphatidylglycerol <=> Cardiolipin. Phosphatidylglycerol + CDP-diacylglycerol <=> Cardiolipin + CMP (R02030, EC 2.7.8.41). Catalysed by cardiolipin synthase (CMP-forming): CRLS1 (607530).
* D-Glucose 6-phosphate <=> D-Glucose. ATP + D-Glucose <=> ADP + D-Glucose 6-phosphate (R00299, EC 2.7.1.1, 2.7.1.2). Catalysed by hexokinase: HK2, HK1, HKDC1, HK3; glucokinase: GCK.
* D-Glucose 6-phosphate <=> D-Glucose. D-Glucose 6-phosphate + H2O <=> D-Glucose + Orthophosphate (R00303, EC 3.1.3.9). Catalysed by glucose-6-phosphatase: G6PC1, G6PC2, G6PC3.
* D-Glucose 6-phosphate <=> D-Fructose 6-phosphate (R00771, EC 5.3.1.9). Catalysed by glucose-6-phosphate isomerase: 479379, GPI.
* D-Glucose 6-phosphate <=> 1D-myo-Inositol 3-phosphate (R07324, EC 5.5.1.4). Catalysed by myo-inositol-1-phosphate synthase: ISYNA1 (476667).
* D-Ornithine <=> 5-Amino-2-oxopentanoic acid. D-Ornithine + H2O + Oxygen <=> 5-Amino-2-oxopentanoic acid + Ammonia + Hydrogen peroxide (R02457, EC 1.4.3.3). Catalysed by D-amino-acid oxidase: DAO.
* Lactosylceramide <=> Glucosylceramide. Lactosylceramide + H2O <=> Glucosylceramide + D-Galactose (R03355, EC 3.2.1.23). Catalysed by beta-galactosidase: GLB1.
* Lactosylceramide <=> GA2. UDP-N-acetyl-D-galactosamine + Lactosylceramide <=> UDP + GA2 (R05938, EC 2.4.1.92). Catalysed by (N-Acetylneuraminyl)-galactosylglucosylceramide N-acetylgalactosaminyltransferase: B4GALNT1.
* GA2 <=> Asialo-GM1. UDP-D-galactose + GA2 <=> UDP + Asialo-GM1 (R05956, EC 2.4.1.62). Catalysed by ganglioside galactosyltransferase: B3GALT4.
* Asialo-GM1 <=> GM1b. CMP-N-acetylneuraminate + Asialo-GM1 <=> CMP + GM1b (R05957, EC 2.4.3.2). Catalysed by beta-galactoside alpha-2,3-sialyltransferase (sialyltransferase 4A): ST3GAL1; beta-galactoside alpha-2,3-sialyltransferase (sialyltransferase 4B): ST3GAL2.
* GM1b <=> GD1c. CMP-N-acetylneuraminate + GM1b <=> CMP + GD1c (R05958). Catalysed by alpha-N-acetyl-neuraminate alpha-2,8-sialyltransferase (sialyltransferase 8E): ST8SIA5.
* Lactosylceramide <=> Lactosylceramide sulfate. 3'-Phosphoadenylyl sulfate + Lactosylceramide <=> Adenosine 3',5'-bisphosphate + Lactosylceramide sulfate (R12960, EC 2.8.2.11). Catalysed by galactosylceramide sulfotransferase: GAL3ST1.
* Lactosylceramide sulfate <=> Gangliotriaosylceramide-II3 sulfate. UDP-N-acetyl-D-galactosamine + Lactosylceramide sulfate <=> UDP + Gangliotriaosylceramide-II3 sulfate (R12962, EC 2.4.1.92). Catalysed by (N-Acetylneuraminyl)-galactosylglucosylceramide N-acetylgalactosaminyltransferase: B4GALNT1.
* Lactosylceramide sulfate <=> Gangliotriaosylceramide-II3 sulfate. Gangliotriaosylceramide-II3 sulfate + H2O <=> Lactosylceramide sulfate + N-Acetyl-D-galactosamine (R12963, EC 3.2.1.52). Catalysed by hexosaminidase: HEXB, HEXA.
* Lactosylceramide <=> Lactosylceramide sulfate. Lactosylceramide sulfate + H2O <=> Lactosylceramide + Sulfate (R12961, EC 3.1.6.8). Catalysed by arylsulfatase A: ARSA.
* Glutathione <=> Cys-Gly. Glutathione + H2O <=> Cys-Gly + L-Glutamate (R00494, EC 3.4.19.13). Catalysed by gamma-glutamyltranspeptidase / glutathione hydrolase: GGT7 (485847), GGT6 (606867); gamma-glutamyltranspeptidase / glutathione hydrolase / leukotriene-C4 hydrolase: GGT1 (486400), GGT5 (486401).
* Cys-Gly <=> Glycine + L-Cysteine. Cys-Gly + H2O <=> L-Cysteine + Glycine (R00899, EC 3.4.11.1, 3.4.11.2). Catalysed by aminopeptidase N: ANPEP (403913); cytosol aminopeptidase: LAP3 (479081).
* Glutathione <=> (5-L-Glutamyl)-L-amino acid. Glutathione + L-Amino acid <=> Cys-Gly + (5-L-Glutamyl)-L-amino acid (R01262, EC 2.3.2.2). Catalysed by gamma-glutamyltranspeptidase / glutathione hydrolase: GGT7, GGT6; gamma-glutamyltranspeptidase / glutathione hydrolase / leukotriene-C4 hydrolase: GGT1, GGT5.
* (5-L-Glutamyl)-L-amino acid <=> 5-Oxoproline. (5-L-Glutamyl)-L-amino acid <=> 5-Oxoproline + L-Amino acid (R03749, EC 4.3.2.9). Catalysed by gamma-glutamylcyclotransferase: GGCT.
* Glutathione <=> R-S-Glutathione. RX + Glutathione <=> Halide + R-S-Glutathione (R03522, EC 2.5.1.18). Catalysed by glutathione S-transferase: GSTT2B (100686488), 100856518, 474938, GSTA4 (474939), MGST2 (476078), 477556, 477558, MGST1 (477683), GSTO1 (477813), GSTO2 (477814), GSTM3 (479911), 479912, 481841, 486404, MGST3 (609050), 610304; prostaglandin-H2 D-isomerase / glutathione transferase: HPGDS (478481); glutathione S-transferase kappa 1: 100685014, GSTK1 (475518); glutathione S-transferase P: 119867218, GSTP1 (476005), 476006, 611366; glutathione transferase: LANCL1 (478897).
* R-S-Glutathione <=> R-S-Cysteinylglycine. R-S-Glutathione + H2O <=> R-S-Cysteinylglycine + L-Glutamate (R03916, EC 2.3.2.2). Catalysed by gamma-glutamyltranspeptidase / glutathione hydrolase: GGT7, GGT6; gamma-glutamyltranspeptidase / glutathione hydrolase / leukotriene-C4 hydrolase: GGT1, GGT5.
* R-S-Cysteinylglycine <=> S-Substituted L-cysteine. R-S-Cysteinylglycine + H2O <=> S-Substituted L-cysteine + Glycine (R04951, EC 3.4.11.1, 3.4.11.2). Catalysed by aminopeptidase N: ANPEP; cytosol aminopeptidase: LAP3.
* S-Substituted L-cysteine <=> S-Substituted N-acetyl-L-cysteine. Acetyl-CoA + S-Substituted L-cysteine <=> CoA + S-Substituted N-acetyl-L-cysteine (R04950, EC 2.3.1.80). Catalysed by N-acetyltransferase 8: NAT8 (100856478).
* Glutathione disulfide <=> Glutathione. 2 Glutathione + NADP+ <=> Glutathione disulfide + NADPH + H+ (R00115, EC 1.8.1.7). Catalysed by glutathione reductase (NADPH): GSR (475596).
* Glutathione <=> 5-Oxoproline + Cys-Gly. Glutathione <=> Cys-Gly + 5-Oxoproline (R11861, EC 4.3.2.7). Catalysed by glutathione-specific gamma-glutamylcyclotransferase: CHAC1 (119866827), CHAC2 (612017).
* Glutathione disulfide <=> Glutathione. Hydrogen peroxide + 2 Glutathione <=> Glutathione disulfide + 2 H2O (R00274, EC 1.11.1.9). Catalysed by glutathione peroxidase: GPX5 (403877), GPX1 (442961), GPX7 (475348), GPX8 (478059), GPX2 (480356), GPX6 (488328), GPX3 (489179).
* Glutathione disulfide <=> Glutathione. Insulin + 2 Glutathione <=> Reduced insulin + Glutathione disulfide (R02824, EC 1.8.4.2). Catalysed by protein-disulfide reductase (glutathione): TXNDC12 (609843).
* Glutathione disulfide <=> Glutathione. Lipid hydroperoxide + 2 Glutathione <=> Lipid + Glutathione disulfide + 2 H2O (R03167, EC 1.11.1.12). Catalysed by phospholipid-hydroperoxide glutathione peroxidase: GPX4 (119864793).
* Glutathione disulfide <=> Glutathione. Protein dithiol + Glutathione disulfide <=> Protein disulfide + 2 Glutathione (R03915, EC 1.8.4.2). Catalysed by protein-disulfide reductase (glutathione): TXNDC12.
* Glutathione disulfide <=> Glutathione. 2 Glutathione + ROOH <=> Glutathione disulfide + H2O + ROH (R12578, EC 1.11.1.27). Catalysed by peroxiredoxin 6: PRDX6.
* Lc4Cer <=> 3'-isoLM1. CMP-N-acetylneuraminate + Lc4Cer <=> CMP + 3'-isoLM1 (R06153, EC 2.4.3.6). Catalysed by N-acetyllactosaminide alpha-2,3-sialyltransferase (sialyltransferase 6): ST3GAL3 (610736); beta-galactoside alpha-2,3-sialyltransferase (sialyltransferase 4C): ST3GAL4 (607094).
* Lc4Cer <=> IV2Fuc-Lc4Cer. GDP-L-fucose + Lc4Cer <=> GDP + IV2Fuc-Lc4Cer (R06156, EC 2.4.1.69). Catalysed by galactoside 2-L-fucosyltransferase 1/2: FUT2B (102151792), FUT1 (484396), FUT2 (484398).
* IV2Fuc-Lc4Cer <=> Type IB glycolipid. UDP-D-galactose + IV2Fuc-Lc4Cer <=> UDP + Type IB glycolipid (R06168, EC 2.4.1.37). Catalysed by histo-blood group ABO system transferase: 100685413, 111095419, 119880300, ABO (491265).
* Lc4Cer <=> (Gal)3 (Glc)1 (GlcNAc)1 (Cer)1. UDP-D-galactose + Lc4Cer <=> UDP + G00038 (R06169, EC 2.4.1.87). Catalysed by N-acetyllactosaminide 3-alpha-galactosyltransferase: GGTA1 (491357).
* (Gal)3 (Glc)1 (GlcNAc)1 (Cer)1 <=> Type IB glycolipid. GDP-L-fucose + G00038 <=> GDP + Type IB glycolipid (R06170, EC 2.4.1.69). Catalysed by galactoside 2-L-fucosyltransferase 1/2: FUT2B, FUT1, FUT2.
* Paragloboside <=> nLc5Cer. UDP-N-acetyl-D-glucosamine + Paragloboside <=> UDP + nLc5Cer (R05975, EC 2.4.1.149). Catalysed by N-acetyllactosaminide beta-1,3-N-acetylglucosaminyltransferase: B3GNT2 (111097775), B3GNT2 (474611); beta-1,3-N-acetylglucosaminyltransferase 3: B3GNT3 (484831); beta-1,3-N-acetylglucosaminyltransferase 4: B3GNT4 (486255).

The pathway described above: Metabolic pathways - Canis lupus familiaris (dog)
KEGG pathway cfa01100
